Biomass and maintenance functions in an organism or community that the file does not name (part 7 of 7)
Subsystem of universal_model_io (krotlkpt/D_glgC_FBA), a genome-scale metabolic model of an organism or community that the file does not name. It holds 99 reactions.
The model file names no subsystems; reactions are grouped by the subsystem or pathway that their identifiers have in BiGG, VMH, KEGG or MetaCyc, so a group may be only a fragment of its pathway.

98. Heterotrophic Biomass Growth
   0.000223 10-Formyltetrahydrofolate [cytosol] + 0.000223 5-Methyltetrahydrofolate [cytosol] + 0.000279 Acetyl-CoA [cytosol] + 0.000223 Adenosylcobalamin [cytosol] + 0.39075 L-Alanine [cytosol] + 0.000223 S-Adenosyl-L-methionine [cytosol] + 0.23195 L-Arginine [cytosol] + 0.18658 L-Asparagine [cytosol] + 0.23149 L-Aspartate [cytosol] + 39.3462 ATP C10H12N5O13P3 [cytosol] + 0.00026324 Alpha-Tocopherol [cytosol] + 1.4478e-05 Beta-Tocopherol [cytosol] + 0.004512 Calcium [cytosol] + 0.0034222 Beta-Carotene [cytosol] + 0.021191 Chlorophyll a [cytosol] + 0.000223 Chorismate [cytosol] + 0.0001675 CoA [cytosol] + 0.0030293 Co2+ [cytosol] + 0.1241 CTP C9H12N3O14P3 [cytosol] + 0.003008 Copper [cytosol] + 0.045834 L-Cysteine [cytosol] + 0.026311 DATP C10H12N5O12P3 [cytosol] + 0.024022 DCTP C9H12N3O13P3 [cytosol] + 0.020767 Digalactosyl-diacylglycerol(n-C16) [cytosol] + 0.0015338 Digalactosyl-diacylglycerol(n-C16 1) [cytosol] + 0.0003552 Digalactosyl-diacylglycerol(n-C18 0) [cytosol] + 0.00046418 Digalactosyl-diacylglycerol(n-C18 1) [cytosol] + 0.00046418 Digalactosyl-diacylglycerol(n-C18 1) [cytosol] + 0.0053017 Digalactosyl-diacylglycerol(n-C18 2) [cytosol] + 0.011532 Digalactosyl-diacylglycerol(n-C18 3) [cytosol] + 0.00015136 Digalactosyl-diacylglycerol(n-C18 3) [cytosol] + 0.00062563 Digalactosyl-diacylglycerol(n-C18 4) [cytosol] + 0.024092 DGTP C10H12N5O13P3 [cytosol] + 0.00022376 Delta-Tocopherol [cytosol] + 0.026402 DTTP C10H13N2O14P3 [cytosol] + 0.025228 Peptidoglycan [compartment p] + 0.0025182 Echinenone [cytosol] + 0.0002233 FAD [cytosol] + 0.006816 Fe2+ [cytosol] + 0.006816 Iron (Fe3+) [cytosol] + 0.0016142 Gamma-Carotene [cytosol] + 0.25602 L-Glutamine [cytosol] + 0.27871 L-Glutamate [cytosol] + 0.33982 Glycine [cytosol] + 0.000223 Reduced glutathione [cytosol] + 1.4478e-05 Gamma-Tocopherol [cytosol] + 0.13259 GTP C10H12N5O14P3 [cytosol] + 34.6099 H2O [cytosol] + 0.000223 Heme A C49H55FeN4O6 [cytosol] + 0.000223 Heme O C49H56FeN4O5 [cytosol] + 0.085649 L-Histidine [cytosol] + 0.28889 L-Isoleucine [cytosol] + 0.1692 Potassium [cytosol] + 0.52501 L-Leucine [cytosol] + 0.025228 Lipid A Disaccharide [cytosol] + 0.1926 L-Lysine [cytosol] + 3.1267e-05 Malonyl CoA C24H33N7O19P3S [cytosol] + 0.090279 L-Methionine [cytosol] + 0.0075733 Magnesium [cytosol] + 0.030329 1,2-Diacyl-3-beta-D-galactosyl-sn-glycerol (n-C16) [cytosol] + 0.0017653 1,2-Diacyl-3-beta-D-galactosyl-sn-glycerol (n-C16 1) [cytosol] + 7.8137e-05 1,2-Diacyl-3-beta-D-galactosyl-sn-glycerol (n-C18 0) [cytosol] + 0.00072349 1,2-Diacyl-3-beta-D-galactosyl-sn-glycerol (n-C18 1) [cytosol] + 0.00072349 1,2-Diacyl-3-beta-D-galactosyl-sn-glycerol (n-C18 1) [cytosol] + 0.0096572 1,2-Diacyl-3-beta-D-galactosyl-sn-glycerol (n-C18 2) [cytosol] + 0.014397 1,2-Diacyl-3-beta-D-galactosyl-sn-glycerol (n-C18 3) [cytosol] + 7.2349e-05 1,2-Diacyl-3-beta-D-galactosyl-sn-glycerol (n-C18 3) [cytosol] + 0.00043409 1,2-Diacyl-3-beta-D-galactosyl-sn-glycerol (n-C18 4) [cytosol] + 0.0002233 5,10-Methylenetetrahydrofolate [cytosol] + 0.003029 Manganese [cytosol] + 0.0030293 Molybdate [cytosol] + 0.003787 Sodium [cytosol] + 0.0017867 NAD+ [cytosol] + 4.4667e-05 NADH [cytosol] + 0.00011167 NADP+ [cytosol] + 0.000335 NADPH [cytosol] + 0.01136 Ammonium [cytosol] + 0.0079965 Phosphatidylglycerol (dihexadecanoyl, n-C16:0) [cytosol] + 0.00013632 Phosphatidylglycerol (dihexadec-9-enoyl, n-C16:1) [cytosol] + 0.00027416 Phosphatidylglycerol (dioctadecanoyl, n-C18:0) [cytosol] + 0.00051025 Phosphatidylglycerol (dioctadec-9-enoyl, n-C18 1) [cytosol] + 0.00051025 Phosphatidylglycerol (dioctadec-11-enoyl, n-C18:1) [cytosol] + 0.0051823 Phosphatidylglycerol (dioctadec-9-12-dienoyl, n-C18 2) [cytosol] + 1e-06 Phosphatidylglycerol (dioctadec-6-9-12-trienoyl, n-C18 3) [cytosol] + 0.0012947 Phosphatidylglycerol (dioctadec-9-12-15-trienoyl, n-C18 3) [cytosol] + 1e-06 Phosphatidylglycerol (dioctadec-6-9-12-15-tetraenoyl, n-C18 4) [cytosol] + 0.18473 L-Phenylalanine [cytosol] + 0.00022333 Protoheme C34H30FeN4O4 [cytosol] + 0.0016444 Phylloquinone [cytosol] + 0.23611 L-Proline [cytosol] + 0.03327 Putrescine [cytosol] + 0.00022333 Riboflavin C17H20N4O6 [cytosol] + 0.26713 L-Serine [cytosol] + 0.003787 Sulfate [cytosol] + 0.0067443 Spermidine [cytosol] + 0.023887 Sulfoquinovosyldiacylglycerol (n-C16 0) [cytosol] + 0.0027596 Sulfoquinovosyldiacylglycerol (n-C16 1) [cytosol] + 0.00052434 Sulfoquinovosyldiacylglycerol (n-C18 0) [cytosol] + 0.0030684 Sulfoquinovosyldiacylglycerol (n-C18 1) [cytosol] + 0.0030684 Sulfoquinovosyldiacylglycerol (n-C18 1) [cytosol] + 0.0081564 Sulfoquinovosyldiacylglycerol (n-C18 2) [cytosol] + 0.00025246 Sulfoquinovosyldiacylglycerol (n-C18 3) [cytosol] + 0.00034956 Sulfoquinovosyldiacylglycerol (n-C18 3) [cytosol] + 1e-06 Sulfoquinovosyldiacylglycerol (n-C18 4) [cytosol] + 9.8267e-05 Succinyl-CoA [cytosol] + 0.00022333 5,6,7,8-Tetrahydrofolate [cytosol] + 0.25278 L-Threonine [cytosol] + 0.071297 L-Tryptophan [cytosol] + 0.13426 L-Tyrosine [cytosol] + 5.353e-05 Undecaprenyl diphosphate [cytosol] + 0.13735 UTP C9H11N2O15P3 [cytosol] + 0.31019 L-Valine [cytosol] + 0.0029056 Zeaxanthin [cytosol] + 0.003008 Zinc [cytosol] => 39.21 ADP C10H12N5O10P2 [cytosol] + 39.21 H+ [cytosol] + 39.2062 Phosphate [cytosol] + 0.63107 Diphosphate [cytosol]

99. Biomass equation from http://www.biomedcentral.com/1752-0509/3/38
   0.000188 Membrane 1,2-diacylglycerol mixture [compartment p] + 0.05 5-Methyltetrahydrofolate [cytosol] + 5e-05 Acetyl-CoA [cytosol] + 0.748399 L-Alanine [cytosol] + 0.001 AMP C10H12N5O7P [cytosol] + 0.130805 L-Arginine [cytosol] + 0.272689 L-Asparagine [cytosol] + 0.374015 L-Aspartate [cytosol] + 59.9643 ATP C10H12N5O13P3 [cytosol] + 1.4e-05 Membrane cardiolipin mixture [compartment p] + 6e-06 CoA [cytosol] + 0.000937 Core oligosaccharide lipid A [extracellular space] + 0.166895 CTP C9H12N3O14P3 [cytosol] + 0.017197 L-Cysteine [cytosol] + 0.026137 DATP C10H12N5O12P3 [cytosol] + 0.028567 DCTP C9H12N3O13P3 [cytosol] + 0.028567 DGTP C10H12N5O13P3 [cytosol] + 0.026137 DTTP C10H13N2O14P3 [cytosol] + 1e-05 FAD [cytosol] + 0.200228 L-Glutamine [cytosol] + 0.256058 L-Glutamate [cytosol] + 1.49896 Glycine [cytosol] + 0.027476 Glycogen C6H10O5 [cytosol] + 0.186332 GTP C10H12N5O14P3 [cytosol] + 53.3039 H2O [cytosol] + 0.067143 L-Histidine [cytosol] + 0.087361 L-Isoleucine [cytosol] + 0.206491 L-Leucine [cytosol] + 0.311404 L-Lysine [cytosol] + 0.104726 L-Methionine [cytosol] + 0.00215 NAD+ [cytosol] + 5e-05 NADH [cytosol] + 0.00013 NADP+ [cytosol] + 0.0004 NADPH [cytosol] + 4e-06 Membrane phosphatidate mixture [compartment p] + 0.001531 Membrane phosphatidylethanolamine mixture [compartment p] + 0.049404 Membrane murein mixture [compartment p] + 0.00042 Membrane phosphatidylglycerol mixture [compartment p] + 0.13874 L-Phenylalanine [cytosol] + 0.256971 L-Proline [cytosol] + 4e-06 Membrane phosphatidylserine mixture [compartment p] + 0.035 Putrescine [cytosol] + 0.317225 L-Serine [cytosol] + 0.007 Spermidine [cytosol] + 3e-06 Succinyl-CoA [cytosol] + 0.349831 L-Threonine [cytosol] + 0.087887 L-Tryptophan [cytosol] + 0.040246 L-Tyrosine [cytosol] + 0.003 UDPglucose [cytosol] + 0.154549 UTP C9H11N2O15P3 [cytosol] + 0.284577 L-Valine [cytosol] => 59.81 ADP C10H12N5O10P2 [cytosol] + 58.2669 H+ [cytosol] + 59.81 Phosphate [cytosol] + 0.771532 Diphosphate [cytosol]